Fatty acid degradation in Saccharomyces cerevisiae S288C
Subsystem of Model Exported from COBRA Toolbox (hongzhonglu/yeast_GEM_multi_omics_analysis), a genome-scale metabolic model of Saccharomyces cerevisiae S288C. It holds 16 reactions and 4 genes.

1. acetyl-CoA C-acetyltransferase
   2 acetyl-CoA <-> acetoacetyl-CoA + coenzyme A  (cytoplasm)
   Genes: ERG10 [YPL028W]

2. acyl-CoA oxidase (hexacosanoyl-CoA)
   hexacosanoyl-CoA + oxygen -> hydrogen peroxide + trans-hexacos-2-enoyl-CoA  (cytoplasm)
   Genes: POX1 [YGL205W]

3. 2-enoyl-CoA hydratase (3-hydroxyhexacosanoyl-CoA)
   H2O + trans-hexacos-2-enoyl-CoA -> (S)-3-hydroxyhexacosanoyl-CoA  (cytoplasm)
   Genes: FOX2 [YKR009C]

4. 3-hydroxyacyl-CoA dehydrogenase (3-oxohexacosanoyl-CoA)
   (S)-3-hydroxyhexacosanoyl-CoA + NAD -> 3-oxohexacosanoyl-CoA + H+ + NADH  (cytoplasm)
   Genes: FOX2 [YKR009C]

5. acetyl-CoA C-acyltransferase (tetracosanoyl-CoA)
   3-oxohexacosanoyl-CoA + coenzyme A -> acetyl-CoA + tetracosanoyl-CoA  (cytoplasm)
   Genes: POT1 [YIL160C]

6. acyl-CoA oxidase (tetracosanoyl-CoA)
   oxygen + tetracosanoyl-CoA -> hydrogen peroxide + trans-tetracos-2-enoyl-CoA  (cytoplasm)
   Genes: POX1 [YGL205W]
   Note: MetaNetX ID curated (PR #220)

7. 2-enoyl-CoA hydratase (3-hydroxytetracosanoyl-CoA)
   H2O + trans-tetracos-2-enoyl-CoA -> (R)-3-hydroxytetracosanoyl-CoA  (cytoplasm)
   Genes: FOX2 [YKR009C]
   Note: MetaNetX ID curated (PR #220)

8. 3-hydroxyacyl-CoA dehydrogenase (3-oxotetracosanoyl-CoA)
   NAD + (R)-3-hydroxytetracosanoyl-CoA -> H+ + NADH + 3-oxotetracosanoyl-CoA  (cytoplasm)
   Genes: FOX2 [YKR009C]

9. acetyl-CoA C-acyltransferase (docosanoyl-CoA)
   coenzyme A + 3-oxotetracosanoyl-CoA -> acetyl-CoA + docosanoyl-CoA  (cytoplasm)
   Genes: POT1 [YIL160C]

10. acyl-CoA oxidase (docosanoyl-CoA)
   oxygen + docosanoyl-CoA -> hydrogen peroxide + trans-docos-2-enoyl-CoA  (cytoplasm)
   Genes: POX1 [YGL205W]

11. 2-enoyl-CoA hydratase (3-hydroxydocosanoyl-CoA)
   H2O + trans-docos-2-enoyl-CoA -> (R)-3-hydroxydocosanoyl-CoA  (cytoplasm)
   Genes: FOX2 [YKR009C]

12. 3-hydroxyacyl-CoA dehydrogenase (3-oxodocosanoyl-CoA)
   NAD + (R)-3-hydroxydocosanoyl-CoA -> H+ + NADH + 3-oxodocosanoyl-CoA  (cytoplasm)
   Genes: FOX2 [YKR009C]

13. acetyl-CoA C-acyltransferase (icosanoyl-CoA)
   coenzyme A + 3-oxodocosanoyl-CoA -> acetyl-CoA + icosanoyl-CoA  (cytoplasm)
   Genes: POT1 [YIL160C]

14. acyl-CoA oxidase (icosanoyl-CoA)
   oxygen + icosanoyl-CoA -> hydrogen peroxide + trans-icos-2-enoyl-CoA  (cytoplasm)
   Genes: POX1 [YGL205W]

15. 2-enoyl-CoA hydratase (3-hydroxyicosanoyl-CoA)
   H2O + trans-icos-2-enoyl-CoA -> (R)-3-hydroxyicosanoyl-CoA  (cytoplasm)
   Genes: FOX2 [YKR009C]

16. 3-hydroxyacyl-CoA dehydrogenase (3-oxoicosanoyl-CoA)
   NAD + (R)-3-hydroxyicosanoyl-CoA -> H+ + NADH + 3-oxoicosanoyl-CoA  (cytoplasm)
   Genes: FOX2 [YKR009C]

Genes: POT1, ERG10, POX1, FOX2